One subsystem of AGORA2 Streptococcus anginosus SK52, a genome-scale metabolic model of Streptococcus anginosus SK52, version 2.01: 30 reactions and 50 genes.

- H2O + Salicin 6-phosphate -> 2-(Hydroxymethyl)phenol + D-Glucose 6-phosphate in the cytosol. 6-phospho-beta-glucosidase (EC 3.2.1.86), encoded by EL079_RS09530 or B6C93_RS05800 or EL079_RS08405 or B6C93_RS07735 or B6C93_RS07680 or EL079_RS06215 or B6C93_RS04210 or EL079_RS06270. MetaNetX MNXR68225.
- D-Glucose 6-phosphate <-> beta-D-glucose 6-phosphate in the cytosol. alpha-D-Glucose 6-phosphate ketol-isomerase (EC 5.3.1.9), encoded by B6C93_RS05860 or EL079_RS08465. MetaNetX MNXR69084.
- beta-D-glucose 6-phosphate <-> D-Fructose 6-phosphate in the cytosol. beta-D-Glucose 6-phosphate ketol-isomerase (EC 5.3.1.9), encoded by B6C93_RS05860 or EL079_RS08465. MetaNetX MNXR82946.
- ATP + D-Fructose 6-phosphate -> ADP + D-Fructose 1,6-bisphosphate + H+ in the cytosol. Phosphofructokinase (EC 2.7.1.11), encoded by 1000570.3.1523_22.peg. MetaNetX MNXR102507.
- D-Fructose 1,6-bisphosphate <-> Dihydroxyacetone phosphate + Glyceraldehyde 3-phosphate in the cytosol. Fructose-Bisphosphate Aldolase (EC 4.1.2.13), encoded by 1000570.3.436_5.peg. Rhea 14732; KEGG R01068; MetaNetX MNXR99459.
- Dihydroxyacetone phosphate <-> Glyceraldehyde 3-phosphate in the cytosol. Triose-Phosphate Isomerase (EC 5.3.1.1), encoded by 1000570.3.228_45.peg or 1000570.3.722_45.peg. KEGG R01015; MetaNetX MNXR104918.
- Glyceraldehyde 3-phosphate + NAD+ + phosphate <-> 3-Phospho-D-glyceroyl phosphate + H+ + NADH in the cytosol. Glyceraldehyde-3-Phosphate Dehydrogenase (EC 1.2.1.12, 1.2.1.59), encoded by 1000570.3.1233_11.peg. Rhea 10303; KEGG R01061; MetaNetX MNXR100040.
- 3-Phospho-D-glycerate + ATP <-> 3-Phospho-D-glyceroyl phosphate + ADP in the cytosol. Phosphoglycerate Kinase (EC 2.7.2.3), encoded by 1000570.3.1291_30.peg. Rhea 14804; KEGG R01512; MetaNetX MNXR102538.
- D-Fructose 1,6-bisphosphate + H2O -> D-Fructose 6-phosphate + phosphate in the cytosol. Fructose-Bisphosphatase (EC 3.1.3.11), encoded by 1000570.3.1677_9.peg. MetaNetX MNXR99465.
- D-Glucose 6-phosphate <-> D-Fructose 6-phosphate in the cytosol. Glucose-6-Phosphate Isomerase (EC 5.3.1.9), encoded by 1000570.3.183_27.peg. MetaNetX MNXR102535.
- D-Glucose 1-phosphate <-> D-Glucose 6-phosphate in the cytosol. Phosphoglucomutase (EC 5.4.2.2, 5.4.2.5, 5.4.2.8), encoded by EL079_RS02145 or B6C93_RS03900 or EL079_RS01740. KEGG R08639; MetaNetX MNXR102548.
- H2O + Salicin 6-phosphate -> 2-(Hydroxymethyl)phenol + beta-D-glucose 6-phosphate in the cytosol. Salicin 6 phosphate glucohydrolase (EC 3.2.1.86), encoded by (EL079_RS06215 or EL079_RS06270 or B6C93_RS04210 or EL079_RS09530 or B6C93_RS05800 or EL079_RS08405 or B6C93_RS07680 or B6C93_RS07735) or (EL079_RS06215 or EL079_RS06270 or B6C93_RS04210 or EL079_RS09530 or B6C93_RS05800 or EL079_RS08405 or B6C93_RS07735 or B6C93_RS07680). MetaNetX MNXR54928.
- Arbutin 6-phosphate + H2O -> D-Glucose 6-phosphate + Hydroquinone in the cytosol. Arbutin 6-phosphate glucohydrolase (EC 3.2.1.86), encoded by EL079_RS08405 or B6C93_RS07735 or B6C93_RS07680 or EL079_RS09530 or B6C93_RS05800 or EL079_RS06215 or EL079_RS06270 or B6C93_RS04210. MetaNetX MNXR80352.
- Arbutin 6-phosphate + H2O -> beta-D-glucose 6-phosphate + Hydroquinone in the cytosol. Arbutin 6-phosphate glucohydrolase (EC 3.2.1.86), encoded by (EL079_RS06215 or EL079_RS06270 or B6C93_RS04210 or EL079_RS09530 or B6C93_RS05800 or EL079_RS08405 or B6C93_RS07735 or B6C93_RS07680) or (EL079_RS06270 or B6C93_RS04210 or EL079_RS06215 or B6C93_RS05800 or EL079_RS09530 or B6C93_RS07680 or B6C93_RS07735 or EL079_RS08405). MetaNetX MNXR79708.
- Acetate + ATP + CoA -> Acetyl-CoA + AMP + Diphosphate in the cytosol. Acetyl Coenzyme A Synthetase (EC 6.2.1.1), no gene assigned. Rhea 23179; KEGG R00235; MetaNetX MNXR95413.
- S-Acetyldihydrolipoamide + CoA <-> Acetyl-CoA + dihydrolipoamide in the cytosol. pyruvate dehydrogenase (dihydrolipoamide) reversible (EC 2.3.1.12), encoded by B6C93_RS02985. MetaNetX MNXR55828.
- dihydrolipoamide + NAD+ -> H+ + lipoamide + NADH in the cytosol. pyruvate dehydrogenase (dihydrolipoamide dehydrogenase) (EC 1.8.1.4), encoded by B6C93_RS02990 or B6C93_RS02870. MetaNetX MNXR55548.
- Ethanol + NAD+ <-> Acetaldehyde + H+ + NADH in the cytosol. alcohol dehydrogenase (ethanol) (EC 1.1.1.1, 1.1.1.71), encoded by (B6C93_RS05720 or B6C93_RS08810 or B6C93_RS05725) or (B6C93_RS05725 or B6C93_RS05720 or B6C93_RS08810). Rhea 25293; KEGG R00754; MetaNetX MNXR95725.
- 6-Phospho-beta-D-glucosyl-(1,4)-D-glucose + H2O -> D-Glucose 6-phosphate + D-glucose in the cytosol. 6-phospho-beta-glucosidase (EC 3.2.1.86), encoded by (B6C93_RS05800 or EL079_RS09530 or B6C93_RS07680 or B6C93_RS07735 or EL079_RS08405 or B6C93_RS04210 or EL079_RS06270 or EL079_RS06215) or (EL079_RS08405 or B6C93_RS07680 or B6C93_RS07735 or EL079_RS09530 or B6C93_RS05800 or EL079_RS06215 or EL079_RS06270 or B6C93_RS04210). MetaNetX MNXR93692.
- beta D-glucose <-> D-glucose in the cytosol. aldose 1-epimerase (glucose), reversible (EC 5.1.3.3), encoded by B6C93_RS08780 or EL079_RS05360. MetaNetX MNXR93728.
- ATP + D-glucose -> ADP + D-Glucose 6-phosphate + H+ in the cytosol. Hexokinase (D-Glucose:ATP) (EC 2.7.1.1, 2.7.1.2), encoded by EL079_RS03525 or B6C93_RS02520. Rhea 17828; KEGG R00299; MetaNetX MNXR100612.
- D-Glycerate 2-phosphate <-> H2O + Phosphoenolpyruvate in the cytosol. Enolase (EC 4.2.1.11), encoded by 1000570.3.429_3.peg. Rhea 10167; KEGG R00658; MetaNetX MNXR97932.
- ADP + H+ + Phosphoenolpyruvate -> ATP + Pyruvate in the cytosol. Pyruvate Kinase (EC 2.7.1.40), encoded by 1000570.3.1522_36.peg. Rhea 18160; KEGG R00200; MetaNetX MNXR103371.
- L-lactate + NAD+ <-> H+ + NADH + Pyruvate in the cytosol. L-Lactate Dehydrogenase (EC 1.1.1.27), encoded by (EL079_RS01430 or B6C93_RS02855 or B6C93_RS04600 or EL079_RS03190) or (B6C93_RS02855 or B6C93_RS04600 or EL079_RS01430 or EL079_RS03190). Rhea 23447; KEGG R00703; MetaNetX MNXR101040.
- ATP + phosphate + Pyruvate -> AMP + H+ + Phosphoenolpyruvate + Diphosphate in the cytosol. Pyruvate,phosphate dikinase. (EC 2.7.9.1), encoded by B6C93_RS02225 or ppdK. MetaNetX MNXR4389.
- ATP + D-Fructose 1-phosphate -> ADP + D-Fructose 1,6-bisphosphate + H+ in the cytosol. fructose-1-phosphate kinase (EC 2.7.1.56), encoded by ((B6C93_RS04285 or pfkB) and B6C93_RS05045) or (EL079_RS02315 or B6C93_RS03730). MetaNetX MNXR2301.
- ATP + D-Glucose 1-phosphate + H+ -> ADP alpha-D-glucoside(2-) + Diphosphate in the cytosol. glucose-1-phosphate adenylyltransferase (EC 2.7.7.27), encoded by (EL079_RS04410 or B6C93_RS01640) and B6C93_RS01645. MetaNetX MNXR33815.
- ATP + beta D-glucose -> ADP + beta-D-glucose 6-phosphate + H+ in the cytosol. ATPD-glucose 6-phosphotransferase (EC 2.7.1.1), encoded by B6C93_RS02520 or EL079_RS03525. MetaNetX MNXR5673.
- ATP + D-Tagatose 6-phosphate -> ADP + H+ + D-Tagatose 1,6-biphosphate in the cytosol. Phosphofructokinase (EC 2.7.1.11), encoded by ((B6C93_RS04285 or pfkB) and B6C93_RS05045) or B6C93_RS04090 or B6C93_RS06425 or (B6C93_RS03730 or EL079_RS02315). MetaNetX MNXR4173.
- D-Glycerate 2-phosphate <-> 3-Phospho-D-glycerate in the cytosol. Phosphoglycerate Mutase (EC 5.4.2.1, 5.4.2.11, 5.4.2.12), encoded by 1000570.3.690_33.peg. Rhea 15904; KEGG R01518; MetaNetX MNXR102547.

Genes: EL079_RS09530, B6C93_RS05800, EL079_RS08405, B6C93_RS07735, B6C93_RS07680, EL079_RS06215, B6C93_RS04210, EL079_RS06270, B6C93_RS05720, B6C93_RS08810, B6C93_RS05725, 1000570.3.429_3.peg, 1000570.3.436_5.peg, 1000570.3.1677_9.peg, B6C93_RS04285, pfkB, B6C93_RS05045, EL079_RS02315, B6C93_RS03730, B6C93_RS05860, EL079_RS08465, B6C93_RS08780, EL079_RS05360, 1000570.3.1233_11.peg, EL079_RS04410, B6C93_RS01640, B6C93_RS01645, EL079_RS03525, B6C93_RS02520, EL079_RS01430, B6C93_RS02855, B6C93_RS04600, EL079_RS03190, B6C93_RS02985, B6C93_RS02990, B6C93_RS02870, 1000570.3.1523_22.peg, B6C93_RS04090, B6C93_RS06425, 1000570.3.183_27.peg, 1000570.3.1291_30.peg, 1000570.3.690_33.peg, EL079_RS02145, B6C93_RS03900, EL079_RS01740, B6C93_RS02225, ppdK, 1000570.3.1522_36.peg, 1000570.3.228_45.peg, 1000570.3.722_45.peg

Subsystem: Glycolysis/gluconeogenesis